Pseudomonas_putida_GB-1_SEED_model (yw595/SEED): TCA Cycle
Organism: Pseudomonas putida
15 reactions and 25 genes.

- NAD + L-Malate <-> NADH + Oxaloacetate + H+ in the cytosol. (S)-malate:NAD+ oxidoreductase (EC 1.1.1.299, 1.1.1.37), encoded by (peg.2923) or (peg.691).
- H2O + Acetyl-CoA + Oxaloacetate -> CoA + H+ + Citrate in the cytosol. Citrate oxaloacetate-lyase ((pro-3S)-CH2COO- -> acetyl-CoA) (EC 2.3.3.3), encoded by peg.3739.
- Citrate <-> Isocitrate in the cytosol. citrate hydro-lyase (EC 4.2.1.3), encoded by (peg.1641) or (peg.1927).
- NADP + Isocitrate <-> NADPH + H+ + Oxalosuccinate in the cytosol. Isocitrate:NADP+ oxidoreductase (decarboxylating) (EC 1.1.1.42), encoded by peg.3591 and peg.3592.
- H+ + Oxalosuccinate -> CO2 + 2-Oxoglutarate in the cytosol. Oxalosuccinate:NADP+ oxidoreductase (decarboxylating) (EC 1.1.1.42), encoded by peg.3591 and peg.3592.
- 2-Oxoglutarate + TPP + H+ -> CO2 + 3-Carboxy-1-hydroxypropyl-ThPP in the cytosol. 2-Oxoglutarate:Thiamin diphosphate 2-oxidoreductase(decarboxylating (EC 1.2.4.2), encoded by peg.3734.
- Lipoamide + 3-Carboxy-1-hydroxypropyl-ThPP <-> TPP + S-Succinyldihydrolipoamide in the cytosol. 3-Carboxy-1-hydroxypropyl-ThPP:lipoamde (EC 1.2.4.2), encoded by peg.3734.
- Succinyl-CoA + Dihydrolipoamide <-> CoA + S-Succinyldihydrolipoamide in the cytosol. succinyl-CoA:enzyme N6-(dihydrolipoyl)lysine S-succinyltransferase (EC 2.3.1.61), encoded by peg.3733.
- Isocitrate <-> H2O + cis-Aconitate in the cytosol. isocitrate hydro-lyase (EC 4.2.1.3), encoded by peg.1927.
- Citrate <-> H2O + cis-Aconitate in the cytosol. citrate hydro-lyase (EC 4.2.1.3), encoded by peg.1927.
- FAD + L-Malate <-> Oxaloacetate + FADH2 in the cytosol. (S)-Malate:(acceptor) oxidoreductase (EC 1.1.99.16), encoded by (peg.1648) or (peg.2829) or (peg.4115) or (peg.786).
- L-Malate <-> H2O + Fumarate in the cytosol. (S)-Malate hydro-lyase (EC 4.2.1.2), encoded by (peg.1337) or (peg.4426) or (peg.945).
- FAD + Succinate <-> Fumarate + FADH2 in the cytosol. Succinate:(acceptor) oxidoreductase (EC 1.3.99.1), encoded by peg.3735 and peg.3736 and peg.3737 and peg.3738.
- ATP + CoA + Succinate <-> ADP + Phosphate + Succinyl-CoA in the cytosol. Succinate:CoA ligase (ADP-forming) (EC 6.2.1.5), encoded by peg.3730 and peg.3731.
- NAD + Dihydrolipoamide <-> NADH + H+ + Lipoamide in the cytosol. Dihydrolipoamide:NAD+ oxidoreductase (EC 1.8.1.4), encoded by (peg.3732) or (peg.3939) or (peg.5381).